Thiobacillus denitrificans ATCC 25259 SEED model (ModelSEED/ProjectNotebooks): pyrimidine conversions
Organism: Thiobacillus denitrificans ATCC 25259
21 reactions and 13 genes.

- ATP + CMP ⇌ ADP + CDP in the cytosol. ATP:CMP phosphotransferase (EC 2.7.4.14), encoded by peg.545.
- ATP + CDP ⇌ ADP + CTP in the cytosol. ATP:nucleoside-diphosphate phosphatransferase (EC 2.7.4.6), encoded by peg.392.
- ATP + NH3 + UTP ⇌ ADP + Phosphate + CTP + 2 H+ in the cytosol. UTP:ammonia ligase(ADP-forming) (EC 6.3.4.2), encoded by peg.506.
- H2O + CTP + H+ → NH3 + UTP in the cytosol. CTP aminohydrolase (EC 3.5.4.13), encoded by peg.2283.
- H2O + ATP + L-Glutamine + UTP → ADP + Phosphate + L-Glutamate + CTP + 2 H+ in the cytosol. UTP:ammonia ligase(ADP-forming) (EC 6.3.4.2), encoded by peg.506.
- ATP + UDP ⇌ ADP + UTP in the cytosol. ATP:nucleoside-diphosphate phosphatransferase (EC 2.7.4.6), encoded by peg.392.
- ATP + IDP ⇌ ADP + ITP in the cytosol. ATP:nucleoside-diphosphate phosphatransferase (EC 2.7.4.6), encoded by peg.392.
- H2O + dCMP → Phosphate + H+ + Deoxycytidine in the cytosol. 2'-Deoxycytidine 5'-monophosphate phosphohydrolase (EC 3.1.3.5), encoded by (peg.1306) or (peg.1325) or (peg.1621) or (peg.686).
- 5-10-Methylenetetrahydrofolate + dUMP → dTMP + Dihydrofolate in the cytosol. 5,10-Methylenetetrahydrofolate:dUMP C-methyltransferase (EC 2.1.1.45), encoded by peg.2180.
- ATP + dTMP ⇌ ADP + dTDP in the cytosol. ATP:dTMP phosphotransferase (EC 2.7.4.9), encoded by peg.1543.
- ATP + dTDP ⇌ ADP + TTP in the cytosol. ATP:nucleoside-diphosphate phosphatransferase (EC 2.7.4.6), encoded by peg.392.
- H2O + dTMP → Phosphate + H+ + Thymidine in the cytosol. Thymidylate 5'-phosphohydrolase (EC 3.1.3.5), encoded by (peg.1306) or (peg.1325) or (peg.1621) or (peg.686).
- Phosphate + H+ + Thymidine ⇌ Thymine + deoxyribose-1-phosphate in the cytosol. Thymidine:orthophosphate deoxyribosyltransferase (EC 2.4.2.4), encoded by peg.2325.
- NADPH + H+ + trdox ⇌ NADP + trdrd in the cytosol. TRDR (EC 1.8.1.9), encoded by peg.731.
- ATP + dCMP ⇌ ADP + dCDP in the cytosol. ATP:CMP phosphotransferase (EC 2.7.4.14), encoded by peg.545.
- ATP + dCDP ⇌ ADP + dCTP in the cytosol. ATP:nucleoside-diphosphate phosphatransferase (EC 2.7.4.6), encoded by peg.392.
- H2O + H+ + dCTP → NH3 + dUTP in the cytosol. dCTP aminohydrolase (EC 3.5.4.13), encoded by peg.2283.
- ATP + dUDP ⇌ ADP + dUTP in the cytosol. ATP:nucleoside-diphosphate phosphatransferase (EC 2.7.4.6), encoded by peg.392.
- Uracil + PRPP → PPi + UMP in the cytosol. UMP:pyrophosphate phosphoribosyltransferase (EC 2.4.2.9), encoded by peg.2654.
- H2O + UMP → Phosphate + H+ + Uridine in the cytosol. Uridine 5'-monophosphate phosphohydrolase (EC 3.1.3.5), encoded by (peg.1306) or (peg.1325) or (peg.1621) or (peg.686).
- H2O + CMP → Phosphate + H+ + Cytidine in the cytosol. Cytidine-5'-monophosphate phosphohydrolase (EC 3.1.3.5), encoded by (peg.1306) or (peg.1325) or (peg.1621) or (peg.686).